Glycerophospholipid metabolism in Ruminococcus bromii L2-63
Subsystem of Path2Models BMID000000142480, a genome-scale metabolic model of Ruminococcus bromii L2-63. It holds 9 reactions and 9 genes.
The model assigns no subsystems; reactions are grouped by the KEGG pathway of their KEGG reaction, so a group may be only a fragment of its pathway. Arrows are two-way because the pipeline did not curate directions.

- H(+) + NADH(2-) + glycerone phosphate ⇌ sn-glycerol 3-phosphate(2-) + NAD(+) in the intracellular. sn-Glycerol-3-phosphate:NAD+ 2-oxidoreductase (EC 1.1.1.261, 1.1.1.8, 1.1.1.94), encoded by RBR_14810.
- CoA + 1-acyl-sn-glycerol 3-phosphate ⇌ acyl-CoA + sn-glycerol 3-phosphate(2-) in the intracellular. acyl-CoA:sn-glycerol-3-phosphate 1-O-acyltransferase (EC 2.3.1.15), encoded by RBR_15230 or RBR_19690.
- a 1,2-diacylglycerol-3-phosphate + CoA ⇌ 1-acyl-sn-glycerol 3-phosphate + acyl-CoA in the intracellular. acyl-CoA:1-acyl-sn-glycerol-3-phosphate 2-O-acyltransferase (EC 2.3.1.51), encoded by RBR_12150 or RBR_14550.
- H(+) + NADPH + glycerone phosphate ⇌ NADP(+) + sn-glycerol 3-phosphate(2-) in the intracellular. sn-Glycerol-3-phosphate:NADP+ 2-oxidoreductase (EC 1.1.1.261, 1.1.1.94), encoded by RBR_14810.
- H(+) + CMP + 3-(3-sn-phosphatidyl)-sn-glycerol 1-phosphate ⇌ a CDP-diacylglycerol + sn-glycerol 3-phosphate(2-) in the intracellular. CDP-diacylglycerol:sn-glycerol-3-phosphate 3-phosphatidyltransferase (EC 2.7.8.5), encoded by RBR_09580 or RBR_18990.
- H(+) + diphosphate(3-) + a CDP-diacylglycerol ⇌ H(+) + a 1,2-diacylglycerol-3-phosphate + CTP(3-) in the intracellular. CTP:phosphatidate cytidyltransferase (EC 2.7.7.41), encoded by RBR_16440.
- H(+) + a 1,2-diacylglycerol-3-phosphate + ADP ⇌ ATP + 1,2-diacyl-sn-glycerol in the intracellular. ATP:1,2-diacylglycerol 3-phosphotransferase (EC 2.7.1.107), encoded by RBR_09940.
- 1,2-diacyl-sn-glycerol + phosphate ⇌ a 1,2-diacylglycerol-3-phosphate + H2O in the intracellular. 1,2-diacyl-sn-glycerol 3-phosphate phosphohydrolase (EC 3.1.3.4, 3.1.3.81), encoded by RBR_09940.
- H(+) + a 1,2-diacylglycerol-3-phosphate + CDP ⇌ 1,2-diacyl-sn-glycerol + CTP(3-) in the intracellular. CTP:1,2-diacyl-sn-glycerol 3-phosphotransferase (EC 2.7.1.174), encoded by RBR_09940.